One subsystem of blankName (saracardoso/Metabolic_Models), a genome-scale metabolic model of Homo sapiens: 4034 reactions and 586 genes (part 4 of 21).

reaction | equation | compartment | EC | gene rule | PMID
MAR08670 | 2 chloride [extracellular] + formate [cytosol] -> 2 chloride [cytosol] + formate [extracellular] | several | - | SLC26A6 | - Closed in the default model.
MAR04944 | formate [cytosol] -> formate [mitochondria] | several | - | SLC19A1 | 11300510, 16171773, 18288723, 3768436, 911815 Closed in the default model.
MAR08871 | formate [cytosol] <-> formate [nucleus] | several | - | - | -
MAR04942 | formate [cytosol] <-> formate [endoplasmic reticulum] | several | - | SLC19A1 | 11300510, 16171773, 18288723, 3768436, 911815
MAR08722 | retinoate [cytosol] -> retinoate [endoplasmic reticulum] | several | - | - | -
MAR06011 | 2-hydroxybutyrate [cytosol] + L-lactate [extracellular] -> 2-hydroxybutyrate [extracellular] + L-lactate [cytosol] | several | - | SLC16A8 or SLC16A6 or SLC16A7 or SLC16A3 or SLC16A1 or SLC16A4 or SLC16A5 | 12739169 Closed in the default model.
MAR06042 | L-lactate [cytosol] + propanoate [extracellular] -> L-lactate [extracellular] + propanoate [cytosol] | several | - | SLC16A8 or SLC16A6 or SLC16A7 or SLC16A3 or SLC16A1 or SLC16A4 or SLC16A5 | 12739169 Closed in the default model.
MAR06048 | butyrate [extracellular] + L-lactate [cytosol] <-> butyrate [cytosol] + L-lactate [extracellular] | several | - | SLC16A8 or SLC16A6 or SLC16A7 or SLC16A3 or SLC16A1 or SLC16A4 or SLC16A5 | 12739169
MAR06051 | butyrate [cytosol] + retinoate [extracellular] -> butyrate [extracellular] + retinoate [cytosol] | several | - | SLC16A8 or SLC16A6 or SLC16A7 or SLC16A3 or SLC16A1 or SLC16A4 or SLC16A5 | 12739169 Closed in the default model.
Butyrate Transport by Smct1 | butyrate [extracellular] + Na+ [extracellular] -> butyrate [cytosol] + Na+ [cytosol] | several | - | SLC5A8 | - Closed in the default model.
Butyrate Mitochondrial Transport via Proton Symport, Reversible | butyrate [cytosol] + H+ [cytosol] <-> H+ [mitochondria] + butyrate [mitochondria] | several | - | SLC16A1 | -
Butyrate Transport via Proton Symport, Reversible | butyrate [extracellular] + H+ [extracellular] <-> butyrate [cytosol] + H+ [cytosol] | several | - | SLC16A1 | 10510291, 11827462, 12739169, 7835905, 8476015, 9508842, 9649795, 9824713
MAR06050 | (R)-3-hydroxybutanoate [cytosol] + L-lactate [extracellular] -> (R)-3-hydroxybutanoate [extracellular] + L-lactate [cytosol] | several | - | SLC16A8 or SLC16A6 or SLC16A7 or SLC16A3 or SLC16A1 or SLC16A4 or SLC16A5 | 12739169 Closed in the default model.
MAR06049 | L-lactate [cytosol] + retinoate [extracellular] -> L-lactate [extracellular] + retinoate [cytosol] | several | - | SLC16A8 or SLC16A6 or SLC16A7 or SLC16A3 or SLC16A1 or SLC16A4 or SLC16A5 | 12739169 Closed in the default model.
MAR08515 | L-lactate [extracellular] + Na+ [extracellular] -> L-lactate [cytosol] + Na+ [cytosol] | several | - | SLC5A8 | - Closed in the default model.
MAR09622 | L-lactate [cytosol] + urate [extracellular] -> L-lactate [extracellular] + urate [cytosol] | several | - | SLC22A12 | - Closed in the default model.
Transport of 15-Keto-Prostaglandin F2A, Lactate Antiport | L-lactate [extracellular] + 15-Keto-Prostaglandin F2A [cytosol] <-> L-lactate [cytosol] + 15-Keto-Prostaglandin F2A [extracellular] | several | 3.1.1.4 | - | 11997326
MAR05411 | H+ [cytosol] + L-lactate [cytosol] <-> H+ [mitochondria] + L-lactate [mitochondria] | several | - | SLC16A1 | 12811560, 18305372
MAR03007 | H+ [cytosol] + L-lactate [cytosol] <-> H+ [peroxisome] + L-lactate [peroxisome] | several | - | SLC16A1 | 12739169, 18305372
Lactate Transport | L-lactate [peroxisome] -> L-lactate [cytosol] | several | - | - | 17173541
Transport of L-Lactate via Diffusion, Mitochondrial | L-lactate [cytosol] -> L-lactate [mitochondria] | several | 2.3.1.21 | AQP9 | 12096044, 16126913, 9733774 Closed in the default model.
Transport of Prostaglandin J2, Lactate Antiport | L-lactate [extracellular] + prostaglandin J2 [cytosol] <-> L-lactate [cytosol] + prostaglandin J2 [extracellular] | several | - | - | 11997326
Transport of Prostaglandin E3, Lactate Antiport | L-lactate [extracellular] + prostaglandin E3 [cytosol] <-> L-lactate [cytosol] + prostaglandin E3 [extracellular] | several | - | - | 11997326
Transport of 6-Oxo-Prostaglandin F1Alpha, Lactate Antiport | 6-oxo-prostaglandin F1alpha [cytosol] + L-lactate [extracellular] <-> L-lactate [cytosol] + 6-oxo-prostaglandin F1alpha [extracellular] | several | - | - | 11997326
Transport of 15-Deoxy-Pgd2, Antiport with Lactate | 15-deoxy-PGD2 [cytosol] + L-lactate [extracellular] <-> L-lactate [cytosol] + 15-deoxy-PGD2 [extracellular] | several | - | - | 11997326
MAR06193 | glutathionyl-leukotriene C4 [cytosol] + HCO3- [cytosol] + prostaglandin E3 [extracellular] -> glutathionyl-leukotriene C4 [extracellular] + HCO3- [extracellular] + prostaglandin E3 [cytosol] | several | - | SLCO1B1 | 14579113, 11076396 Closed in the default model.
MAR06269 | prostaglandin E3 [cytosol] -> prostaglandin E3 [extracellular] | several | - | - | 12883891, 12856180, 11023036, 1554704, 18021224, 4553030, 793184, 8725559, 8781017, 12739169 Closed in the default model.
MAR06194 | HCO3- [cytosol] + prostaglandin E3 [extracellular] + S-glutathionyl-2-4-dinitrobenzene [cytosol] -> HCO3- [extracellular] + prostaglandin E3 [cytosol] + S-glutathionyl-2-4-dinitrobenzene [extracellular] | several | - | SLCO1B1 | 14579113, 11076396 Closed in the default model.
Transport of Prostaglandin E3, Intracellular | prostaglandin E3 [nucleus] <-> prostaglandin E3 [cytosol] | several | - | - | -
MAR06195 | HCO3- [cytosol] + prostaglandin E3 [extracellular] + S-glutathionyl-ethacrynic acid [cytosol] -> HCO3- [extracellular] + prostaglandin E3 [cytosol] + S-glutathionyl-ethacrynic acid [extracellular] | several | - | SLCO1B1 | 14579113, 11076396 Closed in the default model.
MAR06234 | GSH [cytosol] + HCO3- [cytosol] + prostaglandin E3 [extracellular] -> GSH [extracellular] + HCO3- [extracellular] + prostaglandin E3 [cytosol] | several | - | SLCO2A1 | 11076394, 11076396, 14579113 Closed in the default model.
MAR05446 | ATP [cytosol] + H2O [cytosol] + urate [cytosol] -> ADP [cytosol] + H+ [cytosol] + Pi [cytosol] + urate [extracellular] | several | - | ABCC4 | 16586096
MAR09198 | urate [extracellular] -> urate [cytosol] | several | - | SLC2A9 | - Closed in the default model.
MAR06017 | propanoate [cytosol] + pyruvate [extracellular] -> propanoate [extracellular] + pyruvate [cytosol] | several | - | SLC16A8 or SLC16A6 or SLC16A7 or SLC16A3 or SLC16A1 or SLC16A4 or SLC16A5 | 12739169 Closed in the default model.
MAR06045 | (R)-3-hydroxybutanoate [cytosol] + propanoate [extracellular] -> (R)-3-hydroxybutanoate [extracellular] + propanoate [cytosol] | several | - | SLC16A8 or SLC16A6 or SLC16A7 or SLC16A3 or SLC16A1 or SLC16A4 or SLC16A5 | 12739169 Closed in the default model.
MAR06044 | propanoate [cytosol] + retinoate [extracellular] -> propanoate [extracellular] + retinoate [cytosol] | several | - | SLC16A8 or SLC16A6 or SLC16A7 or SLC16A3 or SLC16A1 or SLC16A4 or SLC16A5 | 12739169 Closed in the default model.
Propionate Transport, Diffusion | propanoate [extracellular] -> propanoate [cytosol] | several | - | - | 8135845 Closed in the default model.
Propionate Transport, Diffusion | propanoate [cytosol] -> propanoate [mitochondria] | several | - | - | 8135845 Closed in the default model.
Propionate Transport by Smct1 | Na+ [extracellular] + propanoate [extracellular] -> Na+ [cytosol] + propanoate [cytosol] | several | - | SLC5A8 | - Closed in the default model.
MAR06168 | HCO3- [cytosol] + prostaglandin A2 [extracellular] + S-glutathionyl-ethacrynic acid [cytosol] -> HCO3- [extracellular] + prostaglandin A2 [cytosol] + S-glutathionyl-ethacrynic acid [extracellular] | several | - | SLCO1B1 | 14579113, 11076396 Closed in the default model.
MAR06225 | GSH [cytosol] + HCO3- [cytosol] + prostaglandin A2 [extracellular] -> GSH [extracellular] + HCO3- [extracellular] + prostaglandin A2 [cytosol] | several | - | SLCO2A1 | 11076394, 11076396, 14579113 Closed in the default model.
MAR06169 | glutathionyl-leukotriene C4 [cytosol] + HCO3- [cytosol] + prostaglandin B1 [extracellular] -> glutathionyl-leukotriene C4 [extracellular] + HCO3- [extracellular] + prostaglandin B1 [cytosol] | several | - | SLCO1B1 | 14579113, 11076396 Closed in the default model.
MAR06261 | prostaglandin B1 [cytosol] -> prostaglandin B1 [extracellular] | several | - | SLC22A10 | 12883891, 12856180, 11023036, 1554704, 18021224, 4553030, 793184, 8725559, 8781017, 12739169 Closed in the default model.
MAR06170 | HCO3- [cytosol] + prostaglandin B1 [extracellular] + S-glutathionyl-2-4-dinitrobenzene [cytosol] -> HCO3- [extracellular] + prostaglandin B1 [cytosol] + S-glutathionyl-2-4-dinitrobenzene [extracellular] | several | - | SLCO1B1 | 14579113, 11076396 Closed in the default model.
MAR06171 | HCO3- [cytosol] + prostaglandin B1 [extracellular] + S-glutathionyl-ethacrynic acid [cytosol] -> HCO3- [extracellular] + prostaglandin B1 [cytosol] + S-glutathionyl-ethacrynic acid [extracellular] | several | - | SLCO1B1 | 14579113, 11076396 Closed in the default model.
MAR06226 | GSH [cytosol] + HCO3- [cytosol] + prostaglandin B1 [extracellular] -> GSH [extracellular] + HCO3- [extracellular] + prostaglandin B1 [cytosol] | several | - | SLCO2A1 | 11076394, 11076396, 14579113 Closed in the default model.
MAR06175 | glutathionyl-leukotriene C4 [cytosol] + HCO3- [cytosol] + prostaglandin C1 [extracellular] -> glutathionyl-leukotriene C4 [extracellular] + HCO3- [extracellular] + prostaglandin C1 [cytosol] | several | - | SLCO1B1 | 14579113, 11076396 Closed in the default model.
MAR06263 | prostaglandin C1 [cytosol] -> prostaglandin C1 [extracellular] | several | - | SLC22A10 | 12883891, 12856180, 11023036, 1554704, 18021224, 4553030, 793184, 8725559, 8781017, 12739169 Closed in the default model.
MAR06176 | HCO3- [cytosol] + prostaglandin C1 [extracellular] + S-glutathionyl-2-4-dinitrobenzene [cytosol] -> HCO3- [extracellular] + prostaglandin C1 [cytosol] + S-glutathionyl-2-4-dinitrobenzene [extracellular] | several | - | SLCO1B1 | 14579113, 11076396 Closed in the default model.
MAR06177 | HCO3- [cytosol] + prostaglandin C1 [extracellular] + S-glutathionyl-ethacrynic acid [cytosol] -> HCO3- [extracellular] + prostaglandin C1 [cytosol] + S-glutathionyl-ethacrynic acid [extracellular] | several | - | SLCO1B1 | 14579113, 11076396 Closed in the default model.
MAR06228 | GSH [cytosol] + HCO3- [cytosol] + prostaglandin C1 [extracellular] -> GSH [extracellular] + HCO3- [extracellular] + prostaglandin C1 [cytosol] | several | - | SLCO2A1 | 11076394, 11076396, 14579113 Closed in the default model.
MAR06178 | glutathionyl-leukotriene C4 [cytosol] + HCO3- [cytosol] + prostaglandin C2 [extracellular] -> glutathionyl-leukotriene C4 [extracellular] + HCO3- [extracellular] + prostaglandin C2 [cytosol] | several | - | SLCO1B1 | 14579113, 11076396 Closed in the default model.
MAR06264 | prostaglandin C2 [cytosol] -> prostaglandin C2 [extracellular] | several | - | SLC22A10 | 12883891, 12856180, 11023036, 1554704, 18021224, 4553030, 793184, 8725559, 8781017, 12739169 Closed in the default model.
MAR06179 | HCO3- [cytosol] + prostaglandin C2 [extracellular] + S-glutathionyl-2-4-dinitrobenzene [cytosol] -> HCO3- [extracellular] + prostaglandin C2 [cytosol] + S-glutathionyl-2-4-dinitrobenzene [extracellular] | several | - | SLCO1B1 | 14579113, 11076396 Closed in the default model.
MAR06180 | HCO3- [cytosol] + prostaglandin C2 [extracellular] + S-glutathionyl-ethacrynic acid [cytosol] -> HCO3- [extracellular] + prostaglandin C2 [cytosol] + S-glutathionyl-ethacrynic acid [extracellular] | several | - | SLCO1B1 | 14579113, 11076396 Closed in the default model.
MAR06229 | GSH [cytosol] + HCO3- [cytosol] + prostaglandin C2 [extracellular] -> GSH [extracellular] + HCO3- [extracellular] + prostaglandin C2 [cytosol] | several | - | SLCO2A1 | 11076394, 11076396, 14579113 Closed in the default model.
MAR06181 | glutathionyl-leukotriene C4 [cytosol] + HCO3- [cytosol] + prostaglandin D1 [extracellular] -> glutathionyl-leukotriene C4 [extracellular] + HCO3- [extracellular] + prostaglandin D1 [cytosol] | several | - | SLCO1B1 | 14579113, 11076396 Closed in the default model.
MAR06265 | prostaglandin D1 [cytosol] -> prostaglandin D1 [extracellular] | several | - | SLC22A10 | 12883891, 12856180, 11023036, 1554704, 18021224, 4553030, 793184, 8725559, 8781017, 12739169 Closed in the default model.
MAR06182 | HCO3- [cytosol] + prostaglandin D1 [extracellular] + S-glutathionyl-2-4-dinitrobenzene [cytosol] -> HCO3- [extracellular] + prostaglandin D1 [cytosol] + S-glutathionyl-2-4-dinitrobenzene [extracellular] | several | - | SLCO1B1 | 14579113, 11076396 Closed in the default model.
MAR06183 | HCO3- [cytosol] + prostaglandin D1 [extracellular] + S-glutathionyl-ethacrynic acid [cytosol] -> HCO3- [extracellular] + prostaglandin D1 [cytosol] + S-glutathionyl-ethacrynic acid [extracellular] | several | - | SLCO1B1 | 14579113, 11076396 Closed in the default model.
MAR06230 | GSH [cytosol] + HCO3- [cytosol] + prostaglandin D1 [extracellular] -> GSH [extracellular] + HCO3- [extracellular] + prostaglandin D1 [cytosol] | several | - | SLCO2A1 | 11076394, 11076396, 14579113 Closed in the default model.
MAR06187 | glutathionyl-leukotriene C4 [cytosol] + HCO3- [cytosol] + prostaglandin D3 [extracellular] -> glutathionyl-leukotriene C4 [extracellular] + HCO3- [extracellular] + prostaglandin D3 [cytosol] | several | - | SLCO1B1 | 14579113, 11076396 Closed in the default model.
MAR06267 | prostaglandin D3 [cytosol] -> prostaglandin D3 [extracellular] | several | - | SLC22A10 | 12883891, 12856180, 11023036, 1554704, 18021224, 4553030, 793184, 8725559, 8781017, 12739169 Closed in the default model.
MAR06188 | HCO3- [cytosol] + prostaglandin D3 [extracellular] + S-glutathionyl-2-4-dinitrobenzene [cytosol] -> HCO3- [extracellular] + prostaglandin D3 [cytosol] + S-glutathionyl-2-4-dinitrobenzene [extracellular] | several | - | SLCO1B1 | 14579113, 11076396 Closed in the default model.
MAR06189 | HCO3- [cytosol] + prostaglandin D3 [extracellular] + S-glutathionyl-ethacrynic acid [cytosol] -> HCO3- [extracellular] + prostaglandin D3 [cytosol] + S-glutathionyl-ethacrynic acid [extracellular] | several | - | SLCO1B1 | 14579113, 11076396 Closed in the default model.
MAR06232 | GSH [cytosol] + HCO3- [cytosol] + prostaglandin D3 [extracellular] -> GSH [extracellular] + HCO3- [extracellular] + prostaglandin D3 [cytosol] | several | - | SLCO2A1 | 11076394, 11076396, 14579113 Closed in the default model.
MAR06190 | glutathionyl-leukotriene C4 [cytosol] + HCO3- [cytosol] + prostaglandin E1 [extracellular] -> glutathionyl-leukotriene C4 [extracellular] + HCO3- [extracellular] + prostaglandin E1 [cytosol] | several | - | SLCO1B1 | 14579113, 11076396 Closed in the default model.
MAR08934 | ATP [cytosol] + H2O [cytosol] + prostaglandin E1 [cytosol] -> ADP [cytosol] + H+ [cytosol] + Pi [cytosol] + prostaglandin E1 [extracellular] | several | - | ABCC4 | - Closed in the default model.
MAR06191 | HCO3- [cytosol] + prostaglandin E1 [extracellular] + S-glutathionyl-2-4-dinitrobenzene [cytosol] -> HCO3- [extracellular] + prostaglandin E1 [cytosol] + S-glutathionyl-2-4-dinitrobenzene [extracellular] | several | - | SLCO1B1 | 14579113, 11076396 Closed in the default model.
MAR06192 | HCO3- [cytosol] + prostaglandin E1 [extracellular] + S-glutathionyl-ethacrynic acid [cytosol] -> HCO3- [extracellular] + prostaglandin E1 [cytosol] + S-glutathionyl-ethacrynic acid [extracellular] | several | - | SLCO1B1 | 14579113, 11076396 Closed in the default model.
MAR06233 | GSH [cytosol] + HCO3- [cytosol] + prostaglandin E1 [extracellular] -> GSH [extracellular] + HCO3- [extracellular] + prostaglandin E1 [cytosol] | several | - | SLCO2A1 | 11076394, 11076396, 14579113 Closed in the default model.
MAR06268 | prostaglandin E1 [extracellular] -> prostaglandin E1 [cytosol] | several | - | SLCO2A1 or SLCO3A1 | 12883891, 12856180, 11023036, 1554704, 18021224, 4553030, 793184, 8725559, 8781017, 12739169
MAR08933 | HCO3- [cytosol] + prostaglandin E1 [extracellular] -> HCO3- [extracellular] + prostaglandin E1 [cytosol] | several | - | SLCO2A1 | - Closed in the default model.
MAR06199 | glutathionyl-leukotriene C4 [cytosol] + HCO3- [cytosol] + prostaglandin F2alpha [extracellular] -> glutathionyl-leukotriene C4 [extracellular] + HCO3- [extracellular] + prostaglandin F2alpha [cytosol] | several | - | SLCO1B1 | 14579113, 11076396 Closed in the default model.
MAR06202 | glutathionyl-leukotriene C4 [cytosol] + HCO3- [cytosol] + prostaglandin F2beta [extracellular] -> glutathionyl-leukotriene C4 [extracellular] + HCO3- [extracellular] + prostaglandin F2beta [cytosol] | several | - | SLCO1B1 | 14579113, 11076396 Closed in the default model.
MAR06271 | prostaglandin F2beta [cytosol] -> prostaglandin F2beta [extracellular] | several | - | SLC22A10 | 12883891, 12856180, 11023036, 1554704, 18021224, 4553030, 793184, 8725559, 8781017, 12739169 Closed in the default model.
MAR06203 | HCO3- [cytosol] + prostaglandin F2beta [extracellular] + S-glutathionyl-2-4-dinitrobenzene [cytosol] -> HCO3- [extracellular] + prostaglandin F2beta [cytosol] + S-glutathionyl-2-4-dinitrobenzene [extracellular] | several | - | SLCO1B1 | 14579113, 11076396 Closed in the default model.
MAR06204 | HCO3- [cytosol] + prostaglandin F2beta [extracellular] + S-glutathionyl-ethacrynic acid [cytosol] -> HCO3- [extracellular] + prostaglandin F2beta [cytosol] + S-glutathionyl-ethacrynic acid [extracellular] | several | - | SLCO1B1 | 14579113, 11076396 Closed in the default model.
MAR06237 | GSH [cytosol] + HCO3- [cytosol] + prostaglandin F2beta [extracellular] -> GSH [extracellular] + HCO3- [extracellular] + prostaglandin F2beta [cytosol] | several | - | SLCO2A1 | 11076394, 11076396, 14579113 Closed in the default model.
MAR06205 | glutathionyl-leukotriene C4 [cytosol] + HCO3- [cytosol] + prostaglandin G2 [extracellular] -> glutathionyl-leukotriene C4 [extracellular] + HCO3- [extracellular] + prostaglandin G2 [cytosol] | several | - | SLCO1B1 | 14579113, 11076396 Closed in the default model.
MAR06272 | prostaglandin G2 [cytosol] -> prostaglandin G2 [extracellular] | several | - | SLC22A10 | 12883891, 12856180, 11023036, 1554704, 18021224, 4553030, 793184, 8725559, 8781017, 12739169 Closed in the default model.
MAR06206 | HCO3- [cytosol] + prostaglandin G2 [extracellular] + S-glutathionyl-2-4-dinitrobenzene [cytosol] -> HCO3- [extracellular] + prostaglandin G2 [cytosol] + S-glutathionyl-2-4-dinitrobenzene [extracellular] | several | - | SLCO1B1 | 14579113, 11076396 Closed in the default model.
MAR01306 | prostaglandin G2 [cytosol] -> prostaglandin G2 [endoplasmic reticulum] | several | - | - | - Closed in the default model.
MAR06207 | HCO3- [cytosol] + prostaglandin G2 [extracellular] + S-glutathionyl-ethacrynic acid [cytosol] -> HCO3- [extracellular] + prostaglandin G2 [cytosol] + S-glutathionyl-ethacrynic acid [extracellular] | several | - | SLCO1B1 | 14579113, 11076396 Closed in the default model.
MAR06238 | GSH [cytosol] + HCO3- [cytosol] + prostaglandin G2 [extracellular] -> GSH [extracellular] + HCO3- [extracellular] + prostaglandin G2 [cytosol] | several | - | SLCO2A1 | 11076394, 11076396, 14579113 Closed in the default model.
MAR06208 | glutathionyl-leukotriene C4 [cytosol] + HCO3- [cytosol] + prostaglandin H2 [extracellular] -> glutathionyl-leukotriene C4 [extracellular] + HCO3- [extracellular] + prostaglandin H2 [cytosol] | several | - | SLCO1B1 | 14579113, 11076396 Closed in the default model.
MAR06273 | prostaglandin H2 [cytosol] -> prostaglandin H2 [extracellular] | several | - | SLC22A10 | 12883891, 12856180, 11023036, 1554704, 18021224, 4553030, 793184, 8725559, 8781017, 12739169 Closed in the default model.
MAR06209 | HCO3- [cytosol] + prostaglandin H2 [extracellular] + S-glutathionyl-2-4-dinitrobenzene [cytosol] -> HCO3- [extracellular] + prostaglandin H2 [cytosol] + S-glutathionyl-2-4-dinitrobenzene [extracellular] | several | - | SLCO1B1 | 14579113, 11076396 Closed in the default model.
MAR01311 | prostaglandin H2 [cytosol] <-> prostaglandin H2 [endoplasmic reticulum] | several | - | - | -
MAR06210 | HCO3- [cytosol] + prostaglandin H2 [extracellular] + S-glutathionyl-ethacrynic acid [cytosol] -> HCO3- [extracellular] + prostaglandin H2 [cytosol] + S-glutathionyl-ethacrynic acid [extracellular] | several | - | SLCO1B1 | 14579113, 11076396 Closed in the default model.
MAR06239 | GSH [cytosol] + HCO3- [cytosol] + prostaglandin H2 [extracellular] -> GSH [extracellular] + HCO3- [extracellular] + prostaglandin H2 [cytosol] | several | - | SLCO2A1 | 11076394, 11076396, 14579113 Closed in the default model.
MAR08936 | HCO3- [cytosol] + prostaglandin H2 [extracellular] -> HCO3- [extracellular] + prostaglandin H2 [cytosol] | several | - | SLCO2A1 | - Closed in the default model.
MAR06211 | glutathionyl-leukotriene C4 [cytosol] + HCO3- [cytosol] + prostaglandin I2 [extracellular] -> glutathionyl-leukotriene C4 [extracellular] + HCO3- [extracellular] + prostaglandin I2 [cytosol] | several | - | SLCO1B1 | 14579113, 11076396 Closed in the default model.
MAR06274 | prostaglandin I2 [cytosol] -> prostaglandin I2 [extracellular] | several | - | SLC22A10 | 12883891, 12856180, 11023036, 1554704, 18021224, 4553030, 793184, 8725559, 8781017, 12739169 Closed in the default model.
MAR06212 | HCO3- [cytosol] + prostaglandin I2 [extracellular] + S-glutathionyl-2-4-dinitrobenzene [cytosol] -> HCO3- [extracellular] + prostaglandin I2 [cytosol] + S-glutathionyl-2-4-dinitrobenzene [extracellular] | several | - | SLCO1B1 | 14579113, 11076396 Closed in the default model.
MAR01309 | prostaglandin I2 [cytosol] -> prostaglandin I2 [endoplasmic reticulum] | several | - | - | - Closed in the default model.
Formation of Prostaglandin I2 | prostaglandin I2 -> 15-Keto-Prostaglandin F2A | cytosol | - | - | 21962087 Closed in the default model.
MAR06213 | HCO3- [cytosol] + prostaglandin I2 [extracellular] + S-glutathionyl-ethacrynic acid [cytosol] -> HCO3- [extracellular] + prostaglandin I2 [cytosol] + S-glutathionyl-ethacrynic acid [extracellular] | several | - | SLCO1B1 | 14579113, 11076396 Closed in the default model.
MAR06240 | GSH [cytosol] + HCO3- [cytosol] + prostaglandin I2 [extracellular] -> GSH [extracellular] + HCO3- [extracellular] + prostaglandin I2 [cytosol] | several | - | SLCO2A1 | 11076394, 11076396, 14579113 Closed in the default model.
MAR08937 | HCO3- [cytosol] + prostaglandin I2 [extracellular] -> HCO3- [extracellular] + prostaglandin I2 [cytosol] | several | - | - | - Closed in the default model.
Resistance-Nodulation-Cell Division (Rnd) Tcdb:2.A.60.1.14 | glutathionyl-leukotriene C4 [cytosol] + HCO3- [cytosol] + Chenodeoxycholate [extracellular] -> glutathionyl-leukotriene C4 [extracellular] + HCO3- [extracellular] + Chenodeoxycholate [cytosol] | several | - | SLCO1A2 | 11076394, 11076396, 14579113 Closed in the default model.
ATP-Binding Cassette (ABC) Tcdb:3.A.1.208.2 | ATP [cytosol] + H2O [cytosol] + Chenodeoxycholate [cytosol] -> ADP [cytosol] + H+ [cytosol] + Pi [cytosol] + Chenodeoxycholate [extracellular] | several | - | ABCC2 | 14716480, 15209530, 15297262 Closed in the default model.
Glycoside-Pentoside-Hexuronide (Gph):Cation Symporter Tcdb:2.A.28.1.1 | 2 Na+ [extracellular] + Chenodeoxycholate [extracellular] -> 2 Na+ [cytosol] + Chenodeoxycholate [cytosol] | several | - | SLC10A1 | 11076396, 11819755, 17404808, 6384004 Closed in the default model.
Facilitated Diffusion | Chenodeoxycholate [cytosol] -> Chenodeoxycholate [endoplasmic reticulum] | several | - | - | 15975683 Closed in the default model.
Formation of Sulfochenodeoxycholate | PAPS + Chenodeoxycholate -> H+ + PAP + sulfochenodeoxycholate | cytosol | - | SULT2A1 | 19131563, 16949895
Resistance-Nodulation-Cell Division (Rnd) Tcdb:2.A.60.1.14 | HCO3- [cytosol] + S-glutathionyl-2-4-dinitrobenzene [cytosol] + Chenodeoxycholate [extracellular] -> HCO3- [extracellular] + S-glutathionyl-2-4-dinitrobenzene [extracellular] + Chenodeoxycholate [cytosol] | several | - | SLCO1A2 | 11076394, 11076396, 14579113
Resistance-Nodulation-Cell Division (Rnd) Tcdb:2.A.60.1.14 | HCO3- [cytosol] + S-glutathionyl-ethacrynic acid [cytosol] + Chenodeoxycholate [extracellular] -> HCO3- [extracellular] + S-glutathionyl-ethacrynic acid [extracellular] + Chenodeoxycholate [cytosol] | several | - | SLCO1A2 | 11076394, 11076396, 14579113 Closed in the default model.
Resistance-Nodulation-Cell Division (Rnd) Tcdb:2.A.60.1.5 | glutathionyl-leukotriene C4 [cytosol] + HCO3- [cytosol] + 10-HETE [extracellular] -> 10-HETE [cytosol] + glutathionyl-leukotriene C4 [extracellular] + HCO3- [extracellular] | several | - | SLCO1B1 | 11076396, 14579113 Closed in the default model.
Transport of W-Hydroxyl Arachidonic Acid, Active Transport | 10-HETE [cytosol] + ATP [cytosol] + H2O [cytosol] -> ADP [cytosol] + H+ [cytosol] + Pi [cytosol] + 10-HETE [extracellular] | several | - | - | 24653705, 9831619, 5555776, 23104810 Closed in the default model.
Resistance-Nodulation-Cell Division (Rnd) Tcdb:2.A.60.1.5 | HCO3- [cytosol] + S-glutathionyl-2-4-dinitrobenzene [cytosol] + 10-HETE [extracellular] -> 10-HETE [cytosol] + HCO3- [extracellular] + S-glutathionyl-2-4-dinitrobenzene [extracellular] | several | - | SLCO1B1 | 11076396, 14579113 Closed in the default model.
Transport of W-Hydroxyl Arachidonic Acid, Diffusion | 10-HETE [cytosol] <-> 10-HETE [extracellular] | several | - | - | -
Resistance-Nodulation-Cell Division (Rnd) Tcdb:2.A.60.1.5 | HCO3- [cytosol] + S-glutathionyl-ethacrynic acid [cytosol] + 10-HETE [extracellular] -> 10-HETE [cytosol] + HCO3- [extracellular] + S-glutathionyl-ethacrynic acid [extracellular] | several | - | SLCO1B1 | 11076396, 14579113 Closed in the default model.
Resistance-Nodulation-Cell Division (Rnd) Tcdb:2.A.60.1.2 | GSH [cytosol] + HCO3- [cytosol] + 10-HETE [extracellular] -> 10-HETE [cytosol] + GSH [extracellular] + HCO3- [extracellular] | several | - | SLCO2A1 | 11076394, 11076396, 14579113 Closed in the default model.
Organic Anion Transporter 5 Utilized Transport | 10-HETE [extracellular] -> 10-HETE [cytosol] | several | - | SLC22A10 | 11023036, 12739169, 12856180, 12883891, 1554704, 18021224, 4553030, 793184, 8725559, 8781017 Closed in the default model.
MAR06251 | LTD4 [cytosol] -> LTD4 [extracellular] | several | - | - | 12883891, 12856180, 11023036, 1554704, 18021224, 4553030, 793184, 8725559, 8781017, 12739169 Closed in the default model.
MAR06140 | HCO3- [cytosol] + LTD4 [extracellular] + S-glutathionyl-2-4-dinitrobenzene [cytosol] -> HCO3- [extracellular] + LTD4 [cytosol] + S-glutathionyl-2-4-dinitrobenzene [extracellular] | several | - | SLCO1B1 | 14579113, 11076396 Closed in the default model.
MAR08553 | LTD4 [cytosol] -> LTD4 [endoplasmic reticulum] | several | - | - | - Closed in the default model.
MAR06141 | HCO3- [cytosol] + LTD4 [extracellular] + S-glutathionyl-ethacrynic acid [cytosol] -> HCO3- [extracellular] + LTD4 [cytosol] + S-glutathionyl-ethacrynic acid [extracellular] | several | - | SLCO1B1 | 14579113, 11076396 Closed in the default model.
MAR06219 | GSH [cytosol] + HCO3- [cytosol] + LTD4 [extracellular] -> GSH [extracellular] + HCO3- [extracellular] + LTD4 [cytosol] | several | - | SLCO2A1 | 11076394, 11076396, 14579113 Closed in the default model.
MAR06987 | succinate [cytosol] <-> succinate [peroxisome] | several | - | - | -
Mitochondrial Carrier (Mc) Tcdb:2.A.29.7.2 | isocitrate [mitochondria] + succinate [cytosol] -> isocitrate [cytosol] + succinate [mitochondria] | several | - | SLC25A1 | 14598172, 16919238, 17173541, 18406340, 8132483 Closed in the default model.
Transport by Oat1/Oat3 into Extracellular Space | AKG [cytosol] + 5-hydroxytryptophol [extracellular] <-> 5-hydroxytryptophol [cytosol] + AKG [extracellular] | several | - | SLC22A8 or SLC22A6 | 14737013
Transport of Glutarate, Extracellular, Antiport | AKG [extracellular] + Glutarate [cytosol] -> AKG [cytosol] + Glutarate [extracellular] | several | - | SLC22A8 | - Closed in the default model.
Folate Transport by OATP | folate [extracellular] + HCO3- [cytosol] -> folate [cytosol] + HCO3- [extracellular] | several | - | SLCO1A2 or SLCO1B1 | - Closed in the default model.
MAR07686 | hydroxide [cytosol] + thiamin-P [extracellular] -> hydroxide [extracellular] + thiamin-P [cytosol] | several | - | SLC19A1 | 9602167 Closed in the default model.
MAR07685 | hydroxide [extracellular] + THF [cytosol] -> hydroxide [cytosol] + THF [extracellular] | several | - | SLC19A1 | 9602167 Closed in the default model.
MAR08745 | hydroxide [cytosol] + thiamin-P [mitochondria] -> hydroxide [mitochondria] + thiamin-P [cytosol] | several | - | - | - Closed in the default model.
Thiamine Monophosphate Transport, Mitochondrial | H2O [mitochondria] + thiamin-P [cytosol] -> H2O [cytosol] + thiamin-P [mitochondria] | several | - | - | 12014993, 9755848 Closed in the default model.
Hydroxyprogesterone Transport, Antiport | 20alpha-hydroxy-4-pregnen-3-one [extracellular] + hydroxide [cytosol] <-> 20alpha-hydroxy-4-pregnen-3-one [cytosol] + hydroxide [extracellular] | several | - | SLC19A1 | 17687501
MAR07977 | 20alpha-hydroxy-4-pregnen-3-one [cytosol] -> 20alpha-hydroxy-4-pregnen-3-one [extracellular] | several | - | - | - Closed in the default model.
Hydroxyprogesterone Transport, Active | 20alpha-hydroxy-4-pregnen-3-one [extracellular] + ATP [cytosol] + H2O [cytosol] + Na+ [extracellular] -> 20alpha-hydroxy-4-pregnen-3-one [cytosol] + ADP [cytosol] + H+ [cytosol] + Na+ [cytosol] + Pi [cytosol] | several | - | - | 14980004 Closed in the default model.
MAR07687 | 3 hydroxide [extracellular] + thiamin-PPP [cytosol] -> 3 hydroxide [cytosol] + thiamin-PPP [extracellular] | several | - | SLC19A1 | 9602167 Closed in the default model.
Transport of Trans-4-Coumarate, Extracellular | 4-coumarate [cytosol] + hydroxide [extracellular] <-> hydroxide [cytosol] + 4-coumarate [extracellular] | several | - | SLC22A11 | 21538853, 17229912
Transport by Rfc into Extracellular Space | hydroxide [cytosol] + 5,10-methylene-THF [extracellular] -> 5,10-methylene-THF [cytosol] + hydroxide [extracellular] | several | - | SLC19A1 | 12852262 Closed in the default model.
MAR03950 | 5,10-methylene-THF [cytosol] <-> 5,10-methylene-THF [mitochondria] | several | - | - | -
Transport by ABCa11 into Extracellular Space | 5,10-methylene-THF [cytosol] + ATP [cytosol] + H2O [cytosol] -> ADP [cytosol] + H+ [cytosol] + Pi [cytosol] + 5,10-methylene-THF [extracellular] | several | - | ABCB4 or ABCC2 or ABCC1 or ABCC5 or ABCG2 or ABCC11 or ABCC4 | 21568705 Closed in the default model.
Transport by Pcet into Extracellular Space | H+ [extracellular] + 5,10-methylene-THF [extracellular] -> 5,10-methylene-THF [cytosol] + H+ [cytosol] | several | - | SLC46A1 | 24653705, 23609145 Closed in the default model.
Transport by Folr into Extracellular Space | 5,10-methylene-THF [extracellular] -> 5,10-methylene-THF [cytosol] | several | 3.6.3.44 | FOLR1 or FOLR3 or FOLR2 | 21568705
Tetrahydrofolate Transport via Anion Antiport | H2O [cytosol] + THF [extracellular] <-> H2O [extracellular] + THF [cytosol] | several | - | SLC19A1 | 11375437, 14770311
MAR03952 | THF [cytosol] -> THF [mitochondria] | several | - | - | - Closed in the default model.
MAR08134 | THF [cytosol] <-> THF [lysosome] | several | - | - | -
MAR06524 | chloride [extracellular] + Na+ [extracellular] -> chloride [cytosol] + Na+ [cytosol] | several | - | SLC12A3 | - Closed in the default model.
MAR06525 | chloride [extracellular] + HCO3- [cytosol] -> chloride [cytosol] + HCO3- [extracellular] | several | - | SLC4A1 or CELSR3 or SLC26A4 or SLC26A3 or SLC4A9 or SLC4A3 or SLC4A2 | - Closed in the default model.
MAR06526 | 2 chloride [extracellular] + Na+ [extracellular] + NH4+ [extracellular] -> 2 chloride [cytosol] + Na+ [cytosol] + NH4+ [cytosol] | several | - | SLC12A2 or SLC12A1 | - Closed in the default model.
MAR06527 | chloride [extracellular] + NH4+ [extracellular] -> chloride [cytosol] + NH4+ [cytosol] | several | - | SLC12A7 or SLC12A4 or SLC12A6 | - Closed in the default model.
MAR06532 | 2 chloride [extracellular] + HCO3- [cytosol] -> 2 chloride [cytosol] + HCO3- [extracellular] | several | - | SLC4A8 or SLC4A10 or SLC26A6 | - Closed in the default model.
MAR06534 | chloride [extracellular] + 2 HCO3- [cytosol] -> chloride [cytosol] + 2 HCO3- [extracellular] | several | - | SLC26A8 or SLC26A7 or SLC26A2 or SLC26A9 | - Closed in the default model.
MAR08671 | chloride [extracellular] + 2 iodide [cytosol] -> chloride [cytosol] + 2 iodide [extracellular] | several | - | SLC26A4 | - Closed in the default model.
MAR06989 | iodide [extracellular] + Na+ [extracellular] -> iodide [cytosol] + Na+ [cytosol] | several | - | SLC5A5 | -
MAR07739 | iodide [cytosol] -> iodide [extracellular] | several | - | SLC5A8 | - Closed in the default model.
MAR08924 | iodide [extracellular] + 2 Na+ [extracellular] -> iodide [cytosol] + 2 Na+ [cytosol] | several | - | SLC5A5 | - Closed in the default model.
MAR06990 | iodide [cytosol] <-> iodide [endoplasmic reticulum] | several | - | - | -
MAR09591 | alanine [extracellular] + chloride [extracellular] + 2 Na+ [extracellular] -> alanine [cytosol] + chloride [cytosol] + 2 Na+ [cytosol] | several | - | SLC6A9 or SLC6A14 | - Closed in the default model.
MAR05458 | alanine [cytosol] + glycine [extracellular] <-> alanine [extracellular] + glycine [cytosol] | several | - | SLC7A5 or SLC7A10 or SLC3A2 | 14770309, 14770310
MAR05077 | alanine [extracellular] -> alanine [cytosol] | several | - | (SLC7A8 and SLC3A2) or SLC7A2 or SLC7A5 or SLC36A1 or SLC7A10 or SLC7A1 or SLC43A1 or SLC7A7 or SLC7A3 or SLC43A2 | 12930836, 16288981, 911815, 10049700, 10574970, 11389679, 11557028, 11564694, 12824232, 14574404 Closed in the default model.
MAR05473 | alanine [cytosol] + glutamine [extracellular] <-> alanine [extracellular] + glutamine [cytosol] | several | - | SLC7A5 or SLC7A10 or SLC3A2 | 14770309, 14770310
MAR05305 | alanine [extracellular] + Na+ [extracellular] -> alanine [cytosol] + Na+ [cytosol] | several | - | SLC7A2 or SLC6A15 or SLC1A5 or SLC38A1 or SLC1A4 or SLC38A2 or SLC38A4 or SLC7A1 or SLC7A3 or SLC6A19 or SLC6A14 | 12845534, 10823827, 11452978, 15632147 Closed in the default model.
MAR05474 | alanine [cytosol] + serine [extracellular] <-> alanine [extracellular] + serine [cytosol] | several | - | SLC7A5 | 14770309, 14770310
MAR05307 | alanine [extracellular] + H+ [cytosol] + 2 Na+ [extracellular] -> alanine [cytosol] + H+ [extracellular] + 2 Na+ [cytosol] | several | - | SLC38A5 or SLC38A3 | - Closed in the default model.
MAR05475 | alanine [cytosol] + methionine [extracellular] <-> alanine [extracellular] + methionine [cytosol] | several | - | SLC7A5 | 14770309, 14770310
MAR05476 | alanine [cytosol] + tryptophan [extracellular] <-> alanine [extracellular] + tryptophan [cytosol] | several | - | SLC7A5 | 14770309, 14770310
MAR05477 | alanine [cytosol] + phenylalanine [extracellular] <-> alanine [extracellular] + phenylalanine [cytosol] | several | - | SLC7A5 | 14770309, 14770310
MAR05478 | alanine [cytosol] + tyrosine [extracellular] <-> alanine [extracellular] + tyrosine [cytosol] | several | - | SLC7A5 | 14770309, 14770310
MAR05479 | alanine [cytosol] + cysteine [extracellular] <-> alanine [extracellular] + cysteine [cytosol] | several | - | SLC7A5 | 14770309, 14770310
MAR05480 | alanine [cytosol] + leucine [extracellular] <-> alanine [extracellular] + leucine [cytosol] | several | - | SLC7A5 | 14770309, 14770310
MAR05481 | alanine [cytosol] + proline [extracellular] <-> alanine [extracellular] + proline [cytosol] | several | - | SLC7A5 | 14770309, 14770310
MAR05482 | alanine [cytosol] + asparagine [extracellular] <-> alanine [extracellular] + asparagine [cytosol] | several | - | SLC7A5 | 14770309, 14770310
MAR05483 | alanine [cytosol] + valine [extracellular] <-> alanine [extracellular] + valine [cytosol] | several | - | SLC7A5 | 14770309, 14770310
MAR05484 | alanine [cytosol] + threonine [extracellular] <-> alanine [extracellular] + threonine [cytosol] | several | - | SLC7A5 | 14770309, 14770310
MAR05485 | alanine [cytosol] + homoserine [extracellular] <-> alanine [extracellular] + homoserine [cytosol] | several | - | SLC7A5 | 14770309, 14770310
MAR05486 | alanine [cytosol] + isoleucine [extracellular] <-> alanine [extracellular] + isoleucine [cytosol] | several | - | SLC7A5 | 14770309, 14770310
MAR05602 | alanine [extracellular] + glycine [cytosol] + Na+ [extracellular] -> alanine [cytosol] + glycine [extracellular] + Na+ [cytosol] | several | - | SLC7A6 or SLC7A5 | 14770309, 14770310
MAR05587 | alanine [cytosol] + glycine [extracellular] + Na+ [extracellular] -> alanine [extracellular] + glycine [cytosol] + Na+ [cytosol] | several | - | SLC7A6 or SLC7A5 | 14770309, 14770310
MAR05603 | alanine [extracellular] + glutamine [cytosol] + Na+ [extracellular] -> alanine [cytosol] + glutamine [extracellular] + Na+ [cytosol] | several | - | SLC7A6 or SLC1A5 | 14770309, 14770310 Closed in the default model.

Subsystem: Transport reactions